Peptide metabolism in Lactobacillus plantarum 16
Subsystem of AGORA2 Lactobacillus plantarum 16, a genome-scale metabolic model of Lactobacillus plantarum 16, version 2.01. It holds 18 reactions and 3 genes.
Reactions are grouped by the subsystem they have in other AGORA2 strains.

- L-alanyl-L-aspartate + Water ⇌ L-alanine + L-aspartate in the cytoplasm. Hydrolysis of L-alanyl-L-aspartate (EC 3.4.11.23), encoded by map [WP_003641837.1] or LP16_RS01090 or LP16_RS06125. MetaNetX MNXR63966.
- L-alanyl-L-glutamine + Water ⇌ L-alanine + L-glutamine in the cytoplasm. Hydrolysis of L-alanyl-L-glutamine (EC 3.4.11.23), encoded by LP16_RS01090 or map [WP_003641837.1] or LP16_RS06125. MetaNetX MNXR63967.
- L-alanyl-L-glutamate + Water ⇌ L-alanine + L-glutamate in the cytoplasm. Hydrolysis of L-alanyl-L-glutamate (EC 3.4.11.23), encoded by LP16_RS01090 or map [WP_003641837.1] or LP16_RS06125. MetaNetX MNXR46338.
- L-alanylglycine + Water ⇌ L-alanine + Glycine in the cytoplasm. Hydrolysis of L-alanylglycine (EC 3.4.11.23), encoded by LP16_RS01090 or map [WP_003641837.1] or LP16_RS06125. MetaNetX MNXR63968.
- L-alanyl-L-histidine + Water ⇌ L-alanine + L-histidine in the cytoplasm. Hydrolysis of L-alanyl-L-histidine (EC 3.4.11.23), encoded by map [WP_003641837.1] or LP16_RS01090 or LP16_RS06125. MetaNetX MNXR63969.
- L-alanyl-L-leucine + Water ⇌ L-alanine + L-leucine in the cytoplasm. Hydrolysis of L-alanyl-L-leucine (EC 3.4.11.23), encoded by map [WP_003641837.1] or LP16_RS01090 or LP16_RS06125. MetaNetX MNXR14387.
- L-alanyl-L-threonine + Water ⇌ L-alanine + L-threonine in the cytoplasm. Hydrolysis of L-alanyl-L-threonine (EC 3.4.11.23), encoded by map [WP_003641837.1] or LP16_RS01090 or LP16_RS06125. MetaNetX MNXR80879.
- Water + L-methionyl-L-alanine ⇌ L-alanine + L-methionine in the cytoplasm. Hydrolysis of L-methionyl-L-alanine (EC 3.4.11.23), encoded by LP16_RS01090 or map [WP_003641837.1] or LP16_RS06125. MetaNetX MNXR80876.
- Glycyl-L-methionine + Water ⇌ Glycine + L-methionine in the cytoplasm. Hydrolysis of Glycyl-L-methionine (EC 3.4.11.23), encoded by map [WP_003641837.1] or LP16_RS01090 or LP16_RS06125. MetaNetX MNXR63965.
- Glycyl-L-asparagine + Water ⇌ L-asparagine + Glycine in the cytoplasm. Hydrolysis of Glycyl-L-asparagine (EC 3.4.11.23), encoded by LP16_RS01090 or map [WP_003641837.1] or LP16_RS06125. MetaNetX MNXR63971.
- Glycyl-L-aspartate + Water ⇌ L-aspartate + Glycine in the cytoplasm. Hydrolysis of Glycyl-L-aspartate (EC 3.4.11.23), encoded by LP16_RS01090 or map [WP_003641837.1] or LP16_RS06125. MetaNetX MNXR63975.
- Glycyl-L-glutamine + Water ⇌ L-glutamine + Glycine in the cytoplasm. Hydrolysis of Glycyl-L-glutamine (EC 3.4.11.23), encoded by map [WP_003641837.1] or LP16_RS01090 or LP16_RS06125. MetaNetX MNXR63972.
- Glycyl-L-glutamate + Water ⇌ L-glutamate + Glycine in the cytoplasm. Hydrolysis of Glycyl-L-glutamate (EC 3.4.11.23), encoded by LP16_RS01090 or map [WP_003641837.1] or LP16_RS06125. MetaNetX MNXR63973.
- Glycylleucine + Water ⇌ Glycine + L-leucine in the cytoplasm. Hydrolysis of Glycylleucine (EC 3.4.11.2), encoded by map [WP_003641837.1] or LP16_RS01090 or LP16_RS06125. MetaNetX MNXR100349.
- Glycylphenylalanine + Water ⇌ Glycine + L-phenylalanine in the cytoplasm. Hydrolysis of Glycylphenylalanine (EC 3.4.11.2), encoded by map [WP_003641837.1] or LP16_RS01090 or LP16_RS06125. MetaNetX MNXR100357.
- Glycylproline + Water ⇌ Glycine + L-proline in the cytoplasm. Hydrolysis of Prolylglycine (EC 3.4.13.18), encoded by map [WP_003641837.1] or LP16_RS01090 or LP16_RS06125. MetaNetX MNXR100360.
- Glycyl-L-tyrosine + Water ⇌ Glycine + L-tyrosine in the cytoplasm. Hydrolysis of Glycyl-L-tyrosine (EC 3.4.11.23), encoded by map [WP_003641837.1] or LP16_RS01090 or LP16_RS06125. MetaNetX MNXR29607.
- Gly-Cys + Water → L-cysteine + Glycine in the cytoplasm. Gly-Cys aminopeptidase, encoded by LP16_RS01090 or map [WP_003641837.1] or LP16_RS06125. MetaNetX MNXR29604.